BPE_RA9 (Devlin-Moyer/macaw): nicotinate degradation I
Organism: an organism or community that the file does not name
5 reactions and 10 genes.

1. nicotinate dehydrogenase, EC 1.17.2.1
   nicotinate + 2 Oxidized-cytochromes + H2O → 6-hydroxynicotinate + 2 H+ + 2 Reduced-cytochromes  (system)
   Genes: BP1953 or BP2126 or BP2127

2. 6-hydroxynicotinate 3-monooxygenase, EC 1.14.13.114
   6-hydroxynicotinate + NADH + oxygen + 2 H+ → 2,5-dihydroxypyridine + CO2 + NAD+ + H2O  (system)
   Genes: BP1954

3. 2,5-dihydroxypyridine dioxygenase, EC 1.13.11.9
   2,5-dihydroxypyridine + oxygen → N-formylmaleamate + H+  (system)
   Genes: BP0581 or BP1957

4. maleamate amidohydrolase, EC 3.5.1.107
   maleamate + H2O → ammonium + maleate  (system)
   Genes: BP0582 or BP1958

5. maleate isomerase;maleate cis-trans isomerase, EC 5.2.1.1
   maleate ⇌ fumarate  (system)
   Genes: BP0579 or BP1955

Genes: BP1953, BP2126, BP2127, BP0581, BP1957, BP0579, BP1955, BP1954, BP0582, BP1958